Pathway: Citrate cycle (TCA cycle) - Chryseobacterium sp. PMSZPI
KEGG pathway chrr00020
Organism: Chryseobacterium sp. PMSZPI (Prokaryotes > Bacteria > Bacteroidota > Chryseobacterium)
The steps and any description are KEGG's general ones. This genome's genes are matched to them by orthology.
Only part of this genome's gene assignments is listed here.
Class: Metabolism > Carbohydrate metabolism

The citrate cycle (TCA cycle, Krebs cycle) is an important aerobic pathway for the final steps of the oxidation of carbohydrates and fatty acids. The cycle starts with acetyl-CoA, the activated form of acetate, derived from glycolysis and pyruvate oxidation for carbohydrates and from beta oxidation of fatty acids. The two-carbon acetyl group in acetyl-CoA is transferred to the four-carbon compound of oxaloacetate to form the six-carbon compound of citrate. In a series of reactions two carbons in citrate are oxidized to CO2 and the reaction pathway supplies NADH for use in the oxidative phosphorylation and other metabolic processes. The pathway also supplies important precursor metabolites including 2-oxoglutarate. At the end of the cycle the remaining four-carbon part is transformed back to oxaloacetate. According to the genome sequence data, many organisms seem to lack genes for the full cycle, but contain genes for specific segments.

## Citrate cycle, first carbon oxidation, oxaloacetate => 2-oxoglutarate (module M00010, complete in this genome)
Step 1: Oxaloacetate + Acetyl-CoA <=> Citrate. Reaction R00351.
Step 2: Citrate <=> Isocitrate. Reaction R01325 then R01900 or R01324.
Step 3: Isocitrate => 2-Oxoglutarate. Isocitrate + NADP+ <=> Oxalosuccinate + NADPH + H+ (R01899, EC 1.1.1.42). Catalysed by isocitrate dehydrogenase: ACL0VS_01425. Then: Oxalosuccinate <=> 2-Oxoglutarate + CO2 (R00268, EC 1.1.1.42). Catalysed by isocitrate dehydrogenase: ACL0VS_01425. Alternatively: Isocitrate + NADP+ <=> 2-Oxoglutarate + CO2 + NADPH + H+ (R00267, EC 1.1.1.42). Catalysed by isocitrate dehydrogenase: ACL0VS_01425.

## Further reactions
- Enzyme N6-(dihydrolipoyl)lysine <=> Enzyme N6-(lipoyl)lysine. Enzyme N6-(dihydrolipoyl)lysine + NAD+ <=> Enzyme N6-(lipoyl)lysine + NADH + H+ (R07618, EC 1.8.1.4). Catalysed by dihydrolipoyl dehydrogenase: lpdA (ACL0VS_00590), lpdA (ACL0VS_02130), lpdA (ACL0VS_17030).
- Succinyl-CoA <=> Succinate. ATP + Succinate + CoA <=> ADP + Orthophosphate + Succinyl-CoA (R00405, EC 6.2.1.5). Catalysed by succinyl-CoA synthetase alpha subunit: sucD (ACL0VS_04115); succinyl-CoA synthetase beta subunit: sucC (ACL0VS_05385).
- Fumarate <=> (S)-Malate. (S)-Malate <=> Fumarate + H2O (R01082, EC 4.2.1.2). Catalysed by fumarate hydratase, class II: fumC (ACL0VS_08065).
- Pyruvate + Thiamin diphosphate => 2-(alpha-Hydroxyethyl)thiamine diphosphate. Pyruvate + Thiamin diphosphate <=> 2-(alpha-Hydroxyethyl)thiamine diphosphate + CO2 (R00014, EC 1.2.4.1). Catalysed by pyruvate dehydrogenase E1 component subunit alpha: pdhA (ACL0VS_18630).
- 2-(alpha-Hydroxyethyl)thiamine diphosphate + Enzyme N6-(lipoyl)lysine <=> [Dihydrolipoyllysine-residue acetyltransferase] S-acetyldihydrolipoyllysine + Thiamin diphosphate (R03270, EC 1.2.4.1). Catalysed by pyruvate dehydrogenase E1 component subunit alpha: pdhA.
- Oxaloacetate => Phosphoenolpyruvate. ATP + Oxaloacetate <=> ADP + Phosphoenolpyruvate + CO2 (R00341, EC 4.1.1.49). Catalysed by phosphoenolpyruvate carboxykinase (ATP): pckA (ACL0VS_10960).

## Modules complete in this genome
- Citrate cycle, first carbon oxidation, oxaloacetate => 2-oxoglutarate (M00010)
- Citrate cycle, second carbon oxidation, 2-oxoglutarate => oxaloacetate (M00011)
- Gluconeogenesis, oxaloacetate => fructose-6P (M00003)
